One subsystem of AGORA2 Prevotella oralis HGA0225, a genome-scale metabolic model of Prevotella oralis HGA0225, version 2.01: 8 reactions and 6 genes.
Reactions are grouped by the subsystem they have in other AGORA2 strains.

1. Cobinamide adenyltransferase, EC 2.5.1.17
   ATP + Cobinamide + H+ <=> Adenosyl cobinamide + triphosphate(5-)  (cytoplasm)

2. Adenosyl cobinamide kinase, EC 2.7.1.156
   Adenosyl cobinamide + ATP => Adenosyl cobinamide phosphate + ADP + H+  (cytoplasm)
   Genes: HMPREF1475_RS10265

3. Adenosyl cobinamide phosphate guanyltransferase, EC 2.7.1.156
   Adenosyl cobinamide phosphate + GTP + H+ => Adenosine-GDP-cobinamide + Diphosphate  (cytoplasm)
   Genes: 1203550.3.2212_35.peg

4. Adenosylcobalamin 5-phosphate synthase, EC 3.1.3.73
   Adenosine-GDP-cobinamide + N1-(alpha-D-ribosyl)-5,6-dimethylbenzimidazole => Adenosylcobalamin + GMP + H+  (cytoplasm)
   Genes: 1203550.3.2210_37.peg

5. Adenosyl cobinamide kinase (GTP), EC 2.7.1.156
   Adenosyl cobinamide + GTP => Adenosyl cobinamide phosphate + GDP + H+  (cytoplasm)
   Genes: HMPREF1475_RS10265

6. Oxygen Independent coproporphyrinogen-III oxidase, EC 1.3.99.22
   2 S-Adenosyl-L-methionine + Coproporphyrinogen III => 2 CO2 + 2 5-Deoxyadenosine + 2 L-methionine + Protoporphyrinogen IX  (cytoplasm)
   Genes: HMPREF1475_RS09340

7. cob(I)yrinic acid a,c-diamide adenosyltransferase, EC 2.5.1.17
   ATP + Cob(I)yrinate a,c diamide + H+ => Adenosyl cobyrinate diamide + triphosphate(5-)  (cytoplasm)
   Genes: 1203550.3.1152_31.peg

8. alpha-ribazole 5-phosphate phosphatase, EC 3.1.3.-
   N1-(5-Phospho-alpha-D-ribosyl)-5,6-dimethylbenzimidazole + H2O => phosphate + N1-(alpha-D-ribosyl)-5,6-dimethylbenzimidazole  (cytoplasm)
   Genes: HMPREF1475_RS10250

Subsystem: Vitamin B12 metabolism